Reactions with no subsystem in Escherichia coli O104 H4 str Ec11 6006
Subsystem of AGORA2 Escherichia coli O104 H4 str Ec11 6006, a genome-scale metabolic model of Escherichia coli O104 H4 str Ec11 6006, version 2.01. It holds 41 reactions and 20 genes.

reaction | equation | compartment | EC | gene rule | PMID
ATPS4pp: ATP synthase (four protons for one ATP), periplasmatic | ADP [cytosol] + 4 H+ [periplasm] + phosphate [cytosol] → ATP [cytosol] + H2O [cytosol] + 3 H+ [cytosol] | several | - | - | -
CYTBDpp: cytochrome oxidase bd (ubiquinol-8: 2 protons), periplasmatic | 2 H+ [cytosol] + 0.5 O2 [cytosol] + Ubiquinol-8 [cytosol] → H2O [cytosol] + 2 H+ [periplasm] + Ubiquinone-8 [cytosol] | several | - | - | -
FDH2pp: formate dehydrogenase (quinone-8: 2 protons), periplasmatic | Formate [cytosol] + 3 H+ [cytosol] + Ubiquinone-8 [cytosol] → CO2 [cytosol] + 2 H+ [periplasm] + Ubiquinol-8 [cytosol] | several | - | - | -
FDMO: FMNH2-dependent monooxygenase | Reduced FMN + Isethionic acid + O2 → FMN + glycolaldehyde + H2O + H+ + Sulfite | cytosol | 1.14.14.5 | WP_000055996.1 or BAE67_RS19920 | -
FDMO2: FMNH2-dependent monooxygenase (methanesulfonate) | Reduced FMN + methanesulfonate + O2 → formaldehyde + FMN + H2O + H+ + Sulfite | cytosol | 1.14.14.34, 1.14.14.5, 1.14.14. | WP_000055996.1 or BAE67_RS19920 | -
FDMO3: FMNH2-dependent monooxygenase (ethanesulfonate) | ethanesulfonate + Reduced FMN + O2 → Acetaldehyde + FMN + H2O + H+ + Sulfite | cytosol | - | WP_000055996.1 or BAE67_RS19920 | -
FDMO4: FMNH2-dependent monooxygenase (butanesulfonate) | butanesulfonate + Reduced FMN + O2 → Butanal + FMN + H2O + H+ + Sulfite | cytosol | 1.14.14.5 | BAE67_RS19920 or WP_000055996.1 | -
FDMO5: FMN-dependent monooxygenase (hexanesulfonate) | Reduced FMN + hexanesulfonate + O2 → FMN + H2O + H+ + hexanal + Sulfite | cytosol | - | BAE67_RS19920 or WP_000055996.1 | -
FDMO6: FMNH2-dependent monooxygenase (sulfoacetate) | Reduced FMN + O2 + sulfoacetate → FMN + glyoxylate + H2O + H+ + Sulfite | cytosol | - | BAE67_RS19920 or WP_000055996.1 | -
FE2DH: Fe2 NAD oxidoreductase | 2 Fe2+ + H+ + NAD+ ⇌ 2 Fe3+ + NADH | cytosol | - | BAE67_RS19280 | -
bio1 | 0.0030965 10-Formyltetrahydrofolate + 0.0030965 2-Demethylmenaquinone 8 + 0.0030965 5-Methyltetrahydrofolate + 0.0030965 acyl carrier protein + 0.025011 Peptidoglycan polymer (n subunits) + 0.0030965 Adenosylcobalamin + 0.42793 L-alanine + 0.0030965 S-Adenosyl-L-methionine + 0.2467 L-arginine + 0.20083 L-asparagine + 0.20083 L-aspartate + 40.1102 ATP + 0.0030965 calcium(2+) + 0.0030965 Chloride + 0.010648 cardiolipin (tetraoctadecanoyl, n-C18:0) + 0.010648 cardiolipin (14-methyl-hexadecanoyl, anteiso-C17) + 0.010648 cardiolipin (15-methyl-hexadecanoyl, iso-C17) + 0.0030965 CoA + 0.0030965 Co2+ + 0.025011 core oligosaccharide lipid A + 0.084104 CTP + 0.0030965 Cu2+ + 0.076147 L-cysteine + 0.015668 dATP + 0.016373 dCTP + 0.016373 dGTP + DNA replication + 0.02504 dTDP-L-rhamnose + 0.015668 dTTP + 0.0030965 FAD + 0.0030965 Fe2+ + 0.0030965 Fe3+ + 0.21909 L-glutamine + 0.21909 L-glutamate + 0.50987 Glycine + 0.0030965 Reduced glutathione + 0.13541 GTP + 35.5403 H2O + 0.079264 L-histidine + 0.2418 L-isoleucine + 0.0030965 potassium + 0.02504 KDO(2)-lipid IV(A) with laurate + 0.37539 L-leucine + 0.28544 L-lysine + 0.1278 L-methionine + 0.0030965 magnesium + 0.0030965 Mn2+ + 0.0030965 Menaquinone 8 + 0.0030965 NAD+ + 0.0030965 NADP+ + 0.010648 phosphatidylethanolamine (dioctadecanoyl, n-C18:0) + 0.010648 Phosphatidylethanolamine (14-methyl-hexadecanoyl, anteiso-C17) + 0.010648 Phosphatidylethanolamine (15-methyl-hexadecanoyl, iso-C17) + 0.010648 Phosphatidylglycerol (dioctadecanoyl, n-C18:0) + 0.010648 Phosphatidylglycerol (14-methyl-hexadecanoyl, anteiso-C17) + 0.010648 Phosphatidylglycerol (15-methyl-hexadecanoyl, iso-C17) + 0.15452 L-phenylalanine + 0.0030965 Protoheme + 0.18435 L-proline + Protein biosynthesis + 0.0030965 Putrescine + 0.0030965 Pyridoxal 5-phosphate + 0.0030965 Ubiquinone-8 + 0.0030965 Riboflavin + RNA transcription + 0.17946 L-serine + 0.0030965 Siroheme + 0.0030965 sulfate + 0.0030965 Spermidine + 0.0030965 5,6,7,8-Tetrahydrofolate + 0.0030965 Thiamine diphosphate + 0.21107 L-threonine + 0.047202 L-tryptophan + 0.12068 L-tyrosine + 0.025011 Undecaprenyl diphosphate + 0.090832 UTP + 0.35223 L-valine + 0.0030965 Zinc → 0.025011 Peptidoglycan polymer (n-1 subunits) + 40 ADP + 0.0030965 apoprotein + Produced biomass + 0.0030965 Cobinamide + 0.0030965 5,6-Dimethylbenzimidazole + 40 H+ + 39.9969 phosphate + 0.4846 Diphosphate | cytosol | - | - | -
FLVRx: flavin reductase (NAD) | H+ + NADH + Riboflavin → NAD+ + Reduced riboflavin | cytosol | 1.5.1.36, 1.5.1.41 | BAE67_RS17615 | -
FRDO: frdo | Reduced ferredoxin + NADP+ → Oxidized ferredoxin + H+ + NADPH | cytosol | 1.18.1.2 | WP_000796320.1 or BAE67_RS12035 or WP_001287005.1 | -
HYD4: hydrogen:ferredoxin oxidoreductase | Reduced ferredoxin → Oxidized ferredoxin + Hydrogen | cytosol | 1.12.7.2 | - | -
HYD1pp: hydrogenase (ubiquinone-8: 2 protons), periplasmatic | Hydrogen [cytosol] + 2 H+ [cytosol] + Ubiquinone-8 [cytosol] → 2 H+ [periplasm] + Ubiquinol-8 [cytosol] | several | - | - | -
HYD2pp: Hydrogenase (menaquinone8: 2 protons), periplasmatic | Hydrogen [cytosol] + 2 H+ [cytosol] + Menaquinone 8 [cytosol] → 2 H+ [periplasm] + Menaquinol 8 [cytosol] | several | - | - | -
CYOmqpp: Cytochrome oxidase, proton pump (Menaquinol), periplasmatic | 4 H+ [cytosol] + Menaquinol 8 [cytosol] + 0.5 O2 [cytosol] → H2O [cytosol] + 4 H+ [periplasm] + Menaquinone 8 [cytosol] | several | - | - | -
NADH10: NADH dehydrogenase (menaquinone-8 & 0 protons) | H+ + Menaquinone 8 + NADH → Menaquinol 8 + NAD+ | cytosol | 1.6.5.3 | WP_000211045.1 or BAE67_RS21655 | -
CYTBD2pp: cytochrome oxidase bd (menaquinol-8: 2 protons), periplasmatic | 2 H+ [cytosol] + Menaquinol 8 [cytosol] + 0.5 O2 [cytosol] → H2O [cytosol] + 2 H+ [periplasm] + Menaquinone 8 [cytosol] | several | - | - | -
DMSOR1: Dimethyl sulfoxide reductase (Menaquinol 8) | Dimethyl sulfoxide + Menaquinol 8 → Dimethyl sulfide + H2O + Menaquinone 8 | cytosol | 1.8.5.3 | BAE67_RS19715 and (BAE67_RS19710 or BAE67_RS24065) and BAE67_RS19705 | -
DMSORmqpp: Dimethyl sulfoxide reductase (Menaquinol), periplasmatic | Dimethyl sulfoxide [periplasm] + Menaquinol 8 [cytosol] → Dimethyl sulfide [periplasm] + H2O [periplasm] + Menaquinone 8 [cytosol] | several | - | - | -
NO2rPmqpp: Ammonia-forming cytochrome c nitrite reductase, periplasmic (Menaquinol), periplasmatic | 2 H+ [periplasm] + 3 Menaquinol 8 [cytosol] + Nitrite [periplasm] → 2 H2O [periplasm] + 3 Menaquinone 8 [cytosol] + Ammonium [periplasm] | several | - | - | -
NO3R2pp: Nitrate reductase (Menaquinol-8), periplasmatic | 2 H+ [cytosol] + Menaquinol 8 [cytosol] + Nitrate [cytosol] → H2O [cytosol] + 2 H+ [periplasm] + Menaquinone 8 [cytosol] + Nitrite [cytosol] | several | - | - | -
NTRIR2x: nitrite Reductase (NADH) | 5 H+ + 3 NADH + Nitrite → 2 H2O + 3 NAD+ + Ammonium | cytosol | 1.7.1.15 | 1240767.3.1721_51.peg | -
NTRIR2y: Nitrite reductase (NADP) | 5 H+ + 3 NADPH + Nitrite → 2 H2O + 3 NADP+ + Ammonium | cytosol | 1.7.1.4 | 1240767.3.1721_51.peg | -
NTRIR5: Cytochrome c nitrite reductase | 6 Ferricytochrome c + 2 H2O + Ammonium ⇌ 6 Ferrocytochrome C + 8 H+ + Nitrite | cytosol | 1.7.2.2 | BAE67_RS12825 | -
NO3rPmqpp: Respiratory nitrate reductase, periplasmic (Menaquinol), periplasmatic | Menaquinol 8 [cytosol] + Nitrate [periplasm] → H2O [periplasm] + Menaquinone 8 [cytosol] + Nitrite [periplasm] | several | - | - | -
NO2rPuqpp: Ammonia-forming cytochrome c nitrite reductase, periplasmic (Ubiquinol), periplasmatic | 2 H+ [periplasm] + Nitrite [periplasm] + 3 Ubiquinol-8 [cytosol] → 2 H2O [periplasm] + Ammonium [periplasm] + 3 Ubiquinone-8 [cytosol] | several | - | - | -
TMAOR1: Trimethylamine N-oxide reductase (menaquinol 8) | H+ + Menaquinol 8 + Trimethylamine N-oxide → H2O + Menaquinone 8 + trimethylamine | cytosol | 1.6.6.9 | BAE67_RS19715 and (BAE67_RS24065 or BAE67_RS19710) and BAE67_RS19705 | -
TMAOR1epp: Trimethylamine N-oxide reductase menaquinol 8 (extracellular) irreversible, periplasmatic | H+ [periplasm] + Menaquinol 8 [cytosol] + Trimethylamine N-oxide [periplasm] → H2O [periplasm] + Menaquinone 8 [cytosol] + trimethylamine [periplasm] | several | - | - | -
TMAOR2epp: Trimethylamine N-oxide reductase demethylmenaquinol 8 (extracellular), periplasmatic | 2-Demethylmenaquinol 8 [cytosol] + H+ [periplasm] + Trimethylamine N-oxide [periplasm] ⇌ 2-Demethylmenaquinone 8 [cytosol] + H2O [periplasm] + trimethylamine [periplasm] | several | - | - | -
HYD3: Hydrogenase (Demethylmenaquinone-8: 2 protons) | 2-Demethylmenaquinone 8 + Hydrogen → 2-Demethylmenaquinol 8 | cytosol | 1.12.99.6 | (BAE67_RS06845 or BAE67_RS20120) and (BAE67_RS06860 or BAE67_RS20115) | -
DMSOR2: Dimethyl sulfoxide reductase (Demethylmenaquinol 8) | 2-Demethylmenaquinol 8 + Dimethyl sulfoxide → 2-Demethylmenaquinone 8 + Dimethyl sulfide + H2O | cytosol | 1.8.5.3 | BAE67_RS19705 and BAE67_RS19715 and (BAE67_RS19710 or BAE67_RS24065) | -
NADH9: NADH dehydrogenase (demethylmenaquinone-8 & 0 protons) | 2-Demethylmenaquinone 8 + H+ + NADH → 2-Demethylmenaquinol 8 + NAD+ | cytosol | 1.6.5.3 | BAE67_RS21655 or WP_000211045.1 | -
DMSORdmqpp: Dimethyl sulfoxide reductase (2-demethylmenaquinone), periplasmatic | 2-Demethylmenaquinol 8 [cytosol] + Dimethyl sulfoxide [periplasm] → 2-Demethylmenaquinone 8 [cytosol] + Dimethyl sulfide [periplasm] + H2O [periplasm] | several | - | - | -
TMAOR2: Trimethylamine N-oxide reductase (demethylmenaquinol 8) | 2-Demethylmenaquinol 8 + H+ + Trimethylamine N-oxide → 2-Demethylmenaquinone 8 + H2O + trimethylamine | cytosol | 1.6.6.9 | BAE67_RS19705 and BAE67_RS19715 and (BAE67_RS24065 or BAE67_RS19710) | -
NADH5: NADH dehydrogenase (ubiquinone-8 ) | H+ + NADH + Ubiquinone-8 → NAD+ + Ubiquinol-8 | cytosol | 1.6.5.3 | WP_000211045.1 or BAE67_RS21655 | -
NADH6pp: NADH dehydrogenase (ubiquinone-8 & 3.5 protons), periplasmatic | 4.5 H+ [cytosol] + NADH [cytosol] + Ubiquinone-8 [cytosol] → 3.5 H+ [periplasm] + NAD+ [cytosol] + Ubiquinol-8 [cytosol] | several | - | - | -
NO3R1pp: Nitrate reductase (Ubiquinol-8), periplasmatic | 2 H+ [cytosol] + Nitrate [cytosol] + Ubiquinol-8 [cytosol] → H2O [cytosol] + 2 H+ [periplasm] + Nitrite [cytosol] + Ubiquinone-8 [cytosol] | several | - | - | -
NO3rPuqpp: Respiratory nitrate reductase, periplasmic (Ubiquinol), periplasmatic | Nitrate [periplasm] + Ubiquinol-8 [cytosol] → H2O [periplasm] + Nitrite [periplasm] + Ubiquinone-8 [cytosol] | several | - | - | -
SNG3PQOR: sn-glycerol 3-phosphate:quinone oxidoreductase | Glycerol 3-phosphate + Chinone ⇌ Dihydroxyacetone phosphate + Hydroquinone | cytosol | - | WP_000448139.1 | -

Genes: BAE67_RS19715, BAE67_RS19710, BAE67_RS24065, BAE67_RS19705, WP_000055996.1, BAE67_RS19920, BAE67_RS19280, BAE67_RS17615, WP_000796320.1, BAE67_RS12035, WP_001287005.1, BAE67_RS06845, BAE67_RS20120, BAE67_RS06860, BAE67_RS20115, WP_000211045.1, BAE67_RS21655, 1240767.3.1721_51.peg, BAE67_RS12825, WP_000448139.1